Cardiolipin Biosynthesis CL(18:4(6Z,9Z,12Z,15Z)/20:3(11Z,14Z,17Z)/22:5(4Z,7Z,10Z,13Z,16Z)/16:0) (SMP0248374)

Organism: Homo sapiens
Category: Metabolic

Reactions among these elements
1. Dihydroxyacetone phosphate + NADH => Glycerol 3-phosphate + NAD; catalysed by Glycerol-3-phosphate dehydrogenase [NAD(+)], cytoplasmic (GPD1)
2. Stearidonoyl-CoA + Glycerol 3-phosphate => Coenzyme A + LysoPA(18:4(6Z,9Z,12Z,15Z)/0:0); catalysed by Glycerol-3-phosphate acyltransferase (GPAM)

Proteins
Glycerol-3-phosphate dehydrogenase [NAD(+)], cytoplasmic (GPD1, P21695); 1-Acyl-sn-glycerol-3-phosphate acyltransferase epsilon (AGPAT5, Q9NUQ2); Phosphatidate cytidylyltransferase 2 (CDS2, O95674); CDP-diacylglycerol--glycerol-3-phosphate 3-phosphatidyltransferase, mitochondrial (PGS1, Q32NB8); Phosphatidylglycerophosphatase and protein-tyrosine phosphatase 1 (PTPMT1, Q8WUK0); Cardiolipin synthase (CRLS1, Q9UJA2); Glycerol-3-phosphate acyltransferase

Genes in the diagram
GPAM

Metabolites
CDP-DG(22:5(4Z,7Z,10Z,13Z,16Z)/16:0); Coenzyme A; Cytidine monophosphate; Cytidine triphosphate; Dihydroxyacetone phosphate; Eicosatrienoyl-CoA; Glycerol 3-phosphate; Hydrogen Ion; LysoPA(18:4(6Z,9Z,12Z,15Z)/0:0); NAD; NADH; PG(16:0/16:0); Phosphate; Pyrophosphate; Stearidonoyl-CoA; Water

Summary
Cardiolipin (CL) is an important component of the inner mitochondrial membrane where it constitutes about 20% of the total lipid composition. It is essential for the optimal function of numerous enzymes that are involved in mitochondrial energy metabolism (Wikipedia). Cardiolipin biosynthesis occurs mainly in the mitochondria, but there also exists an alternative synthesis route for CDP-diacylglycerol that takes place in the endoplasmic reticulum. This second route may supplement this pathway. All membrane-localized enzymes are coloured dark green in the image. First, dihydroxyacetone phosphate (or glycerone phosphate) from glycolysis is used by the cytosolic enzyme glycerol-3-phosphate dehydrogenase [NAD(+)] to synthesize sn-glycerol 3-phosphate. Second, the mitochondrial outer membrane enzyme glycerol-3-phosphate acyltransferase esterifies an acyl-group to the sn-1 position of sn-glycerol 3-phosphate to form 1-acyl-sn-glycerol 3-phosphate (lysophosphatidic acid or LPA). Third, the enzyme 1-acyl-sn-glycerol-3-phosphate acyltransferase converts LPA into phosphatidic acid (PA or 1,2-diacyl-sn-glycerol 3-phosphate) by esterifying an acyl-group to the sn-2 position of the glycerol backbone. PA is then transferred to the inner mitochondrial membrane to continue cardiolipin synthesis. Fourth, magnesium-dependent phosphatidate cytidylyltransferase catalyzes the conversion of PA into CDP-diacylglycerol. Fifth, CDP-diacylglycerol--glycerol-3-phosphate 3-phosphatidyltransferase synthesizes phosphatidylglycerophosphate (PGP). Sixth, phosphatidylglycerophosphatase and protein-tyrosine phosphatase dephosphorylates PGP to form phosphatidylglycerol (PG). Last, cardiolipin synthase catalyzes the synthesis of cardiolipin by transferring a phosphatidyl group from a second CDP-diacylglycerol to PG. It requires a divalent metal cation cofactor.

References
PMID 16678169, PMID 21173190, PMID 22409430, PMID 16460752, PMID 24549054, PMID 7772607, PMID 14702039, PMID 17974005